45067.5 (emmamglass/PATHGENN): alpha-Linolenic acid metabolism
Organism: Legionella lansingensis
6 reactions and 2 genes.
The model file names no subsystems; reactions are grouped by the subsystem or pathway that their identifiers have in BiGG, VMH, KEGG or MetaCyc, so a group may be only a fragment of its pathway.
Gene identifiers with a prefix, such as pfo:Pfl01_2861, appear to be sequence matches in KEGG and can belong to other species.

1. rxn07686, EC 1.3.3.6
   FAD + OPC4-CoA <-> trans-2-Enoyl-OPC4-CoA + FADH2  (cytosol)
   Genes: pfo:Pfl01_2861

2. rxn07678, EC 1.3.3.6
   OPC8-CoA + FAD <-> trans-2-Enoyl-OPC8-CoA + FADH2  (cytosol)
   Genes: pfo:Pfl01_2861

3. rxn07682, EC 1.3.3.6
   OPC6-CoA + FAD <-> trans-2-Enoyl-OPC6-CoA + FADH2  (cytosol)
   Genes: pfo:Pfl01_2861

4. rxn07689, EC 2.3.1.16
   (+)-7-Isojasmonic acid CoA + Acetyl-CoA <-> 3-Oxo-OPC4-CoA + CoA  (cytosol)
   Genes: llg:44548918_01116

5. rxn07681, EC 2.3.1.16
   OPC6-CoA + Acetyl-CoA <-> 3-Oxo-OPC8-CoA + CoA  (cytosol)
   Genes: llg:44548918_01116

6. rxn07685, EC 2.3.1.16
   OPC4-CoA + Acetyl-CoA <-> 3-Oxo-OPC6-CoA + CoA  (cytosol)
   Genes: llg:44548918_01116